iCre1355_hetero (FarukEfe/McMasterU-iGEM-2025-Modelling): Phenylalanine, tyrosine and tryptophan biosynthesis
Organism: Chlamydomonas reinhardtii
38 reactions and 32 genes.

1. L-Phenylalanine:2-oxoglutarate aminotransferase, mitochondria (POATm)
   Phenylpyruvate + L-Glutamate ⇌ L-Phenylalanine + 2-Oxoglutarate  (mitochondria)
   Genes: Cre16.g672385.t1.1 or Cre02.g097900.t1.2 or Cre09.g387726.t1.1 or Cre06.g257950.t1.2

2. tyrosine transaminase, mitochondria (TYRTAm)
   3-(4-Hydroxyphenyl)pyruvate + L-Glutamate ⇌ L-Tyrosine + 2-Oxoglutarate  (mitochondria)
   Genes: Cre16.g672385.t1.1 or Cre02.g097900.t1.2 or Cre09.g387726.t1.1 or Cre06.g257950.t1.2

3. phenylalanine---tRNA ligase (PHETLm)
   ATP + L-Phenylalanine + tRNA(Phe) → AMP + Diphosphate + L-Phenylalanyl-tRNA(Phe) + H+  (mitochondria)
   Genes: Cre02.g079600.t1.2 or Cre09.g389430.t1.1 or Cre13.g603900.t1.2

4. tyrosine transaminase (TYRTA), EC 2.6.1.1, 2.6.1.5, 2.6.1.57
   3-(4-Hydroxyphenyl)pyruvate + L-Glutamate ⇌ L-Tyrosine + 2-Oxoglutarate  (cytosol)
   Genes: Cre16.g672385.t1.1 or Cre02.g097900.t1.2 or Cre09.g387726.t1.1

5. L-Phenylalanine:2-oxoglutarate aminotransferase (POAT)
   Phenylpyruvate + L-Glutamate ⇌ L-Phenylalanine + 2-Oxoglutarate  (cytosol)
   Genes: Cre16.g672385.t1.1 or Cre02.g097900.t1.2 or Cre09.g387726.t1.1 or Cre02.g147302.t1.1

6. phenylalanine---tRNA ligase (PHETL)
   ATP + L-Phenylalanine + tRNA(Phe) → AMP + Diphosphate + L-Phenylalanyl-tRNA(Phe) + H+  (cytosol)
   Genes: Cre09.g389430.t1.1 or Cre13.g603900.t1.2

7. Phenylalanine-tRNA aminoacylhydrolase (PHETAH)
   L-Phenylalanyl-tRNA(Phe) + H2O → L-Phenylalanine + tRNA(Phe)  (cytosol)
   Genes: Cre17.g747297.t1.1 or Cre02.g076600.t1.2

8. tyrosine---tRNA ligase (TYRTL)
   ATP + L-Tyrosine + tRNA(Tyr) → AMP + Diphosphate + L-Tyrosyl-tRNA(Tyr) + H+  (cytosol)
   Genes: Cre03.g145727.t1.1 or Cre13.g606050.t1.2

9. tyrosine-tRNA aminoacylhydrolase (TYRTAAH)
   L-Tyrosyl-tRNA(Tyr) + H2O → L-Tyrosine + tRNA(Tyr)  (cytosol)
   Genes: Cre17.g747297.t1.1 or Cre02.g076600.t1.2

10. 3-deoxy-7-phosphoheptulonate synthase (DPHS), EC 2.5.1.54
   Phosphoenolpyruvate + D-Erythrose 4-phosphate + H2O → 2-Dehydro-3-deoxy-D-arabino-heptonate 7-phosphate + Phosphate  (chloroplast)
   Genes: Cre17.g726750.t1.2

11. 3-dehydroquinate synthase (DHQS), EC 4.2.3.4
   2-Dehydro-3-deoxy-D-arabino-heptonate 7-phosphate → 3-Dehydroquinate + Phosphate  (chloroplast)
   Genes: Cre08.g368950.t1.2

12. 3-deydroquinate dehydratase (DQDH), EC 4.2.1.10
   3-Dehydroquinate ⇌ 3-Dehydroshikimate + H2O  (chloroplast)
   Genes: Cre08.g380201.t1.1

13. Shikimate dehydrogenase (SKDH), EC 1.1.1.25, 1.1.1.282
   3-Dehydroshikimate + Nicotinamide adenine dinucleotide phosphate - reduced + H+ ⇌ Shikimate + Nicotinamide adenine dinucleotide phosphate  (chloroplast)
   Genes: Cre08.g380201.t1.1

14. Shikimate kinase (SKK), EC 2.7.1.71
   ATP + Shikimate → ADP + Shikimate 5-phosphate + H+  (chloroplast)
   Genes: Cre10.g436350.t1.1 or Cre16.g659850.t1.2

15. 3-phosphoshikimate 1-carboxyvinyltransferase (PSCIT), EC 2.5.1.19
   Phosphoenolpyruvate + Shikimate 5-phosphate ⇌ Phosphate + 5-O-(1-Carboxyvinyl)-3-phosphoshikimate  (chloroplast)
   Genes: Cre03.g181300.t1.2

16. Chorismate synthase (CHRS), EC 4.2.3.5
   5-O-(1-Carboxyvinyl)-3-phosphoshikimate → chorismate + Phosphate  (chloroplast)
   Genes: Cre03.g145747.t1.1

17. Chorismate mutase (CHRM), EC 5.4.99.5
   chorismate ⇌ Prephenate  (chloroplast)
   Genes: Cre03.g155200.t1.1

18. Prephenate:NAD+ oxidoreductase(decarboxylating) (PPOR)
   Prephenate + Nicotinamide adenine dinucleotide → 3-(4-Hydroxyphenyl)pyruvate + CO2 + Nicotinamide adenine dinucleotide - reduced  (chloroplast)

19. tyrosine transaminase, chloroplast (TYRTAh), EC 2.6.1.1, 2.6.1.5, 2.6.1.57
   3-(4-Hydroxyphenyl)pyruvate + L-Glutamate ⇌ L-Tyrosine + 2-Oxoglutarate  (chloroplast)
   Genes: Cre16.g672385.t1.1 or Cre02.g097900.t1.2 or Cre09.g387726.t1.1

20. L-Phenylalanine:2-oxoglutarate aminotransferase, chloroplast (POATh), EC 2.6.1.1, 2.6.1.5, 2.6.1.57
   Phenylpyruvate + L-Glutamate ⇌ L-Phenylalanine + 2-Oxoglutarate  (chloroplast)
   Genes: Cre16.g672385.t1.1 or Cre02.g097900.t1.2 or Cre09.g387726.t1.1 or Cre02.g147302.t1.1

21. L-arogenate:2-oxoglutarate aminotransferase (AROATh)
   Prephenate + L-Glutamate → L-Arogenate + 2-Oxoglutarate + H+  (chloroplast)
   Genes: Cre02.g147302.t1.1

22. L-arogenate:NADP+ oxidoreductase (AROORh)
   L-Arogenate + Nicotinamide adenine dinucleotide phosphate + H+ → L-Tyrosine + CO2 + Nicotinamide adenine dinucleotide phosphate - reduced  (chloroplast)
   Genes: Cre06.g278350.t1.1

23. L-arogenate hydro-lyase (decarboxylating; L-phenylalanine-forming) (AROHLh)
   L-Arogenate + 2 H+ → L-Phenylalanine + H2O + CO2  (chloroplast)
   Genes: Cre06.g261800.t1.2

24. L-arogenate:2-oxaloacetate aminotransferase (AROAT2h)
   Prephenate + L-Aspartate → L-Arogenate + Oxaloacetate + H+  (chloroplast)
   Genes: Cre02.g147302.t1.1

25. Anthrnailate synthase (ATNS), EC 4.1.3.27
   chorismate + L-Glutamine → Anthranilate + Pyruvate + L-Glutamate + H+  (chloroplast)
   Genes: (Cre03.g181400.t1.1 or Cre06.g306601.t1.1) and Cre14.g620300.t1.2

26. N-(5-Phospho-D-ribosyl)anthranilate:pyrophosphate phosphoribosyl-transferase (ANTPPT), EC 2.4.2.18
   Anthranilate + 5-Phospho-alpha-D-ribose 1-diphosphate → N-(5-Phospho-D-ribosyl)anthranilate + Diphosphate + H+  (chloroplast)
   Genes: Cre10.g429150.t1.2

27. phosphoribosylanthranilate isomerase (PRAI), EC 5.3.1.24
   N-(5-Phospho-D-ribosyl)anthranilate ⇌ 1-(2-Carboxyphenylamino)-1-deoxy-D-ribulose 5-phosphate  (chloroplast)
   Genes: Cre12.g519000.t1.1

28. indole-3-glycerol-phosphate synthase (IGPS), EC 4.1.1.48
   1-(2-Carboxyphenylamino)-1-deoxy-D-ribulose 5-phosphate + H+ → C'-(3-Indolyl)-glycerol 3-phosphate + CO2 + H2O  (chloroplast)
   Genes: Cre13.g602350.t1.2

29. D-glyceraldehyde-3-phosphate lyase (G3PL), EC 4.1.2.8, 4.2.1.20
   C'-(3-Indolyl)-glycerol 3-phosphate → Indole + D-glyceraldehyde 3-phosphate  (chloroplast)
   Genes: Cre12.g528700.t1.2 and Cre03.g161400.t1.2

30. L-serine hydro-lyase (adding indole; L-tryptophan-forming), chloroplast (TRPS2h), EC 4.2.1.122, 4.2.1.20
   L-Serine + Indole → L-Tryptophan + H2O  (chloroplast)
   Genes: Cre12.g528700.t1.2 and Cre03.g161400.t1.2

31. L-serine hydrolyase (SERH), EC 4.2.1.20
   L-Serine + C'-(3-Indolyl)-glycerol 3-phosphate → L-Tryptophan + D-glyceraldehyde 3-phosphate + H2O  (chloroplast)
   Genes: Cre12.g528700.t1.2 and Cre03.g161400.t1.2

32. Anthranilate synthase, ammonia (ATNS_nh4), EC 4.1.3.27
   chorismate + Ammonium → Anthranilate + Pyruvate + H2O + H+  (chloroplast)
   Genes: (Cre03.g181400.t1.1 or Cre06.g306601.t1.1) and Cre14.g620300.t1.2

33. Prephenate dehydratase (PPDH)
   Prephenate + H+ → Phenylpyruvate + H2O + CO2  (cytosol)
   Genes: Cre06.g261800.t1.2

34. L-arogenate:2-oxoglutarate aminotransferase (AROAT)
   Prephenate + L-Glutamate → L-Arogenate + 2-Oxoglutarate + H+  (cytosol)
   Genes: Cre02.g147302.t1.1

35. L-arogenate hydro-lyase (decarboxylating; L-phenylalanine-forming) (AROHL)
   L-Arogenate + 2 H+ → L-Phenylalanine + H2O + CO2  (cytosol)
   Genes: Cre06.g261800.t1.2

36. L-arogenate:2-oxaloacetate aminotransferase (AROAT2)
   Prephenate + L-Aspartate → L-Arogenate + Oxaloacetate + H+  (cytosol)
   Genes: Cre02.g147302.t1.1

37. tryptophan---tRNA ligase (TRPTL)
   ATP + L-Tryptophan + tRNA(Trp) → AMP + Diphosphate + L-Tryptophanyl-tRNA(Trp) + H+  (cytosol)
   Genes: Cre12.g522350.t1.2 or Cre05.g238322.t1.1

38. tryptophan-tRNA aminoacylhydrolase (TRPTAH)
   L-Tryptophanyl-tRNA(Trp) + H2O → L-Tryptophan + tRNA(Trp)  (cytosol)
   Genes: Cre17.g747297.t1.1 or Cre02.g076600.t1.2